AGORA2 Staphylococcus aureus M1170: genome-scale metabolic model of Staphylococcus aureus M1170 (version 2.01)
AGORA2 reconstructs the metabolism of human-associated microbes: drafts from KBase/ModelSEED refined with the DEMETER pipeline (Heinken et al. 2023, PMID 36658342).

The model has 1392 reactions, 1159 metabolites and 825 genes. Metabolites by compartment: cytosol 999, extracellular space 160.

Subsystems (reactions, genes):
- Transport, extracellular: 184, 146
- Exchange/demand reaction: 177, 113
- Glycerophospholipid metabolism: 160, 22
- Fatty acid synthesis: 124, 11
- Cell wall biosynthesis: 74, 32
- Nucleotide interconversion: 67, 30
- Valine, leucine, and isoleucine metabolism: 33, 26
- Glycolysis/gluconeogenesis: 33, 33
- Ubiquinone and other terpenoid-quinone biosynthesis: 24, 12
- Arginine and proline metabolism: 24, 25
- Folate metabolism: 24, 18
- Pyrimidine synthesis: 23, 14
- Pyruvate metabolism: 22, 26
- Glycine, serine, alanine, and threonine metabolism: 22, 23
- Citric acid cycle: 21, 21
- Pentose phosphate pathway: 20, 19
- Methionine and cysteine metabolism: 19, 20
- Peptide metabolism: 18, 3
- Histidine metabolism: 17, 16
- Vitamin B2 metabolism: 14, 13
- Aminosugar metabolism: 13, 16
- Reactions with no subsystem: 13, 19
- Thiamine metabolism: 12, 9
- Vitamin B12 metabolism: 11, 3
- CoA synthesis: 11, 10
- Purine synthesis: 11, 12
- Phenylalanine metabolism: 11, 11
- Purine catabolism: 10, 9
- Heme synthesis: 10, 10
- Pyrimidine catabolism: 10, 4
- NAD metabolism: 10, 8
- Galactose metabolism: 9, 6
- Tryptophan metabolism: 9, 14
- Fatty acid oxidation: 9, 8
- Lysine metabolism: 8, 9
- Alanine and aspartate metabolism: 8, 8
- Terpenoid backbone biosynthesis: 8, 5
- Glutamate metabolism: 7, 8
- Glyoxylate and dicarboxylate metabolism: 7, 9
- Glutathione metabolism: 6, 4
- Urea cycle: 6, 7
- Cholesterol metabolism: 6, 5
- Fructose and mannose metabolism: 6, 6
- Propanoate metabolism: 5, 7
- Butanoate metabolism: 5, 5
- Squalene and cholesterol synthesis: 5, 5
- Starch and sucrose metabolism: 5, 3
- Unassigned: 5, 4
- Beta-alanine metabolism: 4, 3
- Drug metabolism: 4, 3
- Nucleotide salvage pathway: 4, 4
- Biotin metabolism: 4, 5
- Pentose and glucuronate interconversions: 3, 3
- Tetrahydrobiopterin metabolism: 3, 2
- Naphthalene degradation: 3, 1
- Inositol phosphate metabolism: 3, 1
- Tyrosine metabolism: 3, 4
- ROS detoxification: 3, 8
- Polycyclic aromatic hydrocarbon degradation: 2, 1
- Vitamin B6 metabolism: 2, 3
- Aminobenzoate degradation: 2, 2
- Methane metabolism: 2, 2
- Oxidative phosphorylation: 2, 5
- tRNA Charging: 2, 2
- Nitrogen metabolism: 2, 1
- Sulfur metabolism: 2, 4
- Benzoate degradation: 1, 1
- Miscellaneous: 1, 0
- Selenoamino acid metabolism: 1, 1
- Biosynthesis of siderophore group nonribosomal peptides: 1, 1
- Lipoate metabolism: 1, 2
- Others: 1, 1